Pathway: Folate biosynthesis - Rhizobium sp. S41
KEGG pathway rhv00790
Organism: Rhizobium sp. S41 (Prokaryotes > Bacteria > Alphaproteobacteria > Rhizobium)
Genes are placed on KEGG's reference pathway by orthology. The organism may not use every step.
Class: Metabolism > Metabolism of cofactors and vitamins

PreQ1 biosynthesis, GTP => 7-Aminomethyl-7-deazaguanine (module M00988, complete in this genome)
1) GTP => Formamidopyrimidine nucleoside triphosphate. GTP + H2O <=> Formamidopyrimidine nucleoside triphosphate (R00428, EC 3.5.4.16). Catalysed by GTP cyclohydrolase IA: BA939_03430.
2) Formamidopyrimidine nucleoside triphosphate => 2,5-Diaminopyrimidine nucleoside triphosphate. Formamidopyrimidine nucleoside triphosphate + H2O <=> 2,5-Diaminopyrimidine nucleoside triphosphate + Formate (R05046, EC 3.5.4.16). Catalysed by GTP cyclohydrolase IA: BA939_03430.
3) 2,5-Diaminopyrimidine nucleoside triphosphate <=> 2,5-Diamino-6-(5'-triphosphoryl-3',4'-trihydroxy-2'-oxopentyl)-amino-4-oxopyrimidine (R05048, EC 3.5.4.16). Catalysed by GTP cyclohydrolase IA: BA939_03430.
4) 2,5-Diamino-6-(5'-triphosphoryl-3',4'-trihydroxy-2'-oxopentyl)-amino-4-oxopyrimidine => 7,8-Dihydroneopterin 3'-triphosphate. 7,8-Dihydroneopterin 3'-triphosphate + H2O <=> 2,5-Diamino-6-(5'-triphosphoryl-3',4'-trihydroxy-2'-oxopentyl)-amino-4-oxopyrimidine (R04639, EC 3.5.4.16). Catalysed by GTP cyclohydrolase IA: BA939_03430.
5) 7,8-Dihydroneopterin 3'-triphosphate => 6-Carboxy-5,6,7,8-tetrahydropterin. 7,8-Dihydroneopterin 3'-triphosphate + H2O <=> 6-Carboxy-5,6,7,8-tetrahydropterin + Acetaldehyde + Triphosphate (R09959, EC 4.1.2.50). Catalysed by 6-pyruvoyltetrahydropterin/6-carboxytetrahydropterin synthase: BA939_18685.
6) 6-Carboxy-5,6,7,8-tetrahydropterin => 7-Carboxy-7-carbaguanine. 6-Carboxy-5,6,7,8-tetrahydropterin <=> 7-Carboxy-7-carbaguanine + Ammonia (R10002, EC 4.3.99.3). Catalysed by 7-carboxy-7-deazaguanine synthase: BA939_18680.
7) 7-Carboxy-7-carbaguanine => 7-Cyano-7-carbaguanine. 2 ATP + Ammonia + 7-Carboxy-7-carbaguanine <=> 2 AMP + 2 Diphosphate + 7-Cyano-7-carbaguanine (R09978, EC 6.3.4.20). Catalysed by 7-cyano-7-deazaguanine synthase: BA939_18690.
8) 7-Cyano-7-carbaguanine => 7-Aminomethyl-7-carbaguanine. 7-Aminomethyl-7-carbaguanine + 2 NADP+ <=> 7-Cyano-7-carbaguanine + 2 NADPH + 2 H+ (R07605, EC 1.7.1.13). Catalysed by 7-cyano-7-deazaguanine reductase: BA939_05790.

Molybdenum cofactor biosynthesis, GTP => molybdenum cofactor (module M00880, complete in this genome)
1) GTP => (8S)-3',8-Cyclo-7,8-dihydroguanosine 5'-triphosphate. GTP + S-Adenosyl-L-methionine + Reduced acceptor <=> (8S)-3',8-Cyclo-7,8-dihydroguanosine 5'-triphosphate + 5'-Deoxyadenosine + L-Methionine + Acceptor (R09394, EC 4.1.99.22). Catalysed by GTP 3',8-cyclase: BA939_03085.
2) (8S)-3',8-Cyclo-7,8-dihydroguanosine 5'-triphosphate => Precursor Z. (8S)-3',8-Cyclo-7,8-dihydroguanosine 5'-triphosphate + H2O <=> Precursor Z + Diphosphate (R11372, EC 4.6.1.17). Catalysed by cyclic pyranopterin monophosphate synthase: BA939_03055.
3) Precursor Z => Molybdopterin. Precursor Z + 2 Thiocarboxy-[sulfur-carrier protein] <=> Molybdopterin + 2 Sulfur-carrier protein (R09395, EC 2.8.1.12). Catalysed by molybdopterin synthase catalytic subunit: BA939_00505.
4) Molybdopterin => Adenylated molybdopterin. ATP + Molybdopterin <=> Diphosphate + Adenylated molybdopterin (R09726, EC 2.7.7.75). Catalysed by molybdopterin adenylyltransferase: BA939_12075.
5) Adenylated molybdopterin => Molybdoenzyme molybdenum cofactor. Adenylated molybdopterin + Molybdate <=> Molybdoenzyme molybdenum cofactor + AMP + H2O (R09735, EC 2.10.1.1). Catalysed by molybdopterin molybdotransferase: BA939_03060.

Tetrahydrofolate biosynthesis, GTP => THF (module M00126, partly present)
1) GTP => Formamidopyrimidine nucleoside triphosphate. Reaction R00428 (BA939_03430), as in step 1 of module M00988.
2) Formamidopyrimidine nucleoside triphosphate => 2,5-Diaminopyrimidine nucleoside triphosphate. Reaction R05046 (BA939_03430), as in step 2 of module M00988.
3) 2,5-Diaminopyrimidine nucleoside triphosphate => 2,5-Diamino-6-(5'-triphosphoryl-3',4'-trihydroxy-2'-oxopentyl)-amino-4-oxopyrimidine. Reaction R05048 (BA939_03430), as in step 3 of module M00988.
4) 2,5-Diamino-6-(5'-triphosphoryl-3',4'-trihydroxy-2'-oxopentyl)-amino-4-oxopyrimidine => 7,8-Dihydroneopterin 3'-triphosphate. Reaction R04639 (BA939_03430), as in step 4 of module M00988.
5) 7,8-Dihydroneopterin 3'-triphosphate => Dihydroneopterin phosphate. Reaction R04638. No gene is listed for this step.
6) Dihydroneopterin phosphate => 7,8-Dihydroneopterin. Reaction R04621. No gene is listed for this step.
7) 7,8-Dihydroneopterin => 6-(Hydroxymethyl)-7,8-dihydropterin. 7,8-Dihydroneopterin <=> Glycolaldehyde + 6-(Hydroxymethyl)-7,8-dihydropterin (R03504, EC 4.1.2.25). Catalysed by 7,8-dihydroneopterin aldolase/epimerase/oxygenase: BA939_01540.
8) 6-(Hydroxymethyl)-7,8-dihydropterin => 6-Hydroxymethyl-7,8-dihydropterin diphosphate. ATP + 6-(Hydroxymethyl)-7,8-dihydropterin <=> AMP + 6-Hydroxymethyl-7,8-dihydropterin diphosphate (R03503, EC 2.7.6.3). Catalysed by 2-amino-4-hydroxy-6-hydroxymethyldihydropteridine diphosphokinase: BA939_01545.
9) From the product of step 7: 6-(Hydroxymethyl)-7,8-dihydropterin => Dihydropteroate. 6-(Hydroxymethyl)-7,8-dihydropterin + 4-Aminobenzoate <=> Dihydropteroate + H2O (R03066, EC 2.5.1.15). Catalysed by dihydropteroate synthase: BA939_01535.
10) From the product of step 8: 6-Hydroxymethyl-7,8-dihydropterin diphosphate => Dihydropteroate. 6-Hydroxymethyl-7,8-dihydropterin diphosphate + 4-Aminobenzoate <=> Diphosphate + Dihydropteroate (R03067, EC 2.5.1.15). Catalysed by dihydropteroate synthase: BA939_01535.
11) Dihydropteroate => Dihydrofolate. ATP + Dihydropteroate + L-Glutamate <=> ADP + Orthophosphate + Dihydrofolate (R02237, EC 6.3.2.12, 6.3.2.17). Catalysed by dihydrofolate synthase / folylpolyglutamate synthase: BA939_08850.
12) Dihydrofolate <=> Tetrahydrofolate. Tetrahydrofolate + NAD+ <=> Dihydrofolate + NADH + H+ (R00936, EC 1.5.1.3). Catalysed by dihydrofolate reductase: BA939_04745. Alternatively: Tetrahydrofolate + NADP+ <=> Dihydrofolate + NADPH + H+ (R00939, EC 1.5.1.3). Catalysed by dihydrofolate reductase: BA939_04745.

Further reactions
GTP => 2,5-Diamino-6-(5-phospho-D-ribosylamino)pyrimidin-4(3H)-one. GTP + 4 H2O <=> Formate + 2,5-Diamino-6-(5-phospho-D-ribosylamino)pyrimidin-4(3H)-one + 2 Orthophosphate (R00425, EC 3.5.4.25). Catalysed by 3,4-dihydroxy 2-butanone 4-phosphate synthase / GTP cyclohydrolase II: BA939_12700.
7,8-Dihydroneopterin 3'-triphosphate => 6-Pyruvoyltetrahydropterin. 7,8-Dihydroneopterin 3'-triphosphate <=> 6-Pyruvoyltetrahydropterin + Triphosphate (R04286, EC 4.2.3.12). Catalysed by 6-pyruvoyltetrahydropterin/6-carboxytetrahydropterin synthase: BA939_18685.
7,8-Dihydroneopterin => 7,8-Dihydroxanthopterin. 7,8-Dihydroneopterin + Oxygen <=> 7,8-Dihydroxanthopterin + Formate + Glycolaldehyde (R11037, EC 1.13.11.81). Catalysed by 7,8-dihydroneopterin aldolase/epimerase/oxygenase: BA939_01540.
7,8-Dihydroneopterin <=> 7,8-Dihydromonapterin (R11073, EC 5.1.99.8). Catalysed by 7,8-dihydroneopterin aldolase/epimerase/oxygenase: BA939_01540.
Dihydrofolate <=> Folate. Dihydrofolate + NAD+ <=> Folate + NADH + H+ (R02235, EC 1.5.1.3). Catalysed by dihydrofolate reductase: BA939_04745.
Folate => Tetrahydrofolate. Tetrahydrofolate + 2 NAD+ <=> Folate + 2 NADH + 2 H+ (R00937, EC 1.5.1.3). Catalysed by dihydrofolate reductase: BA939_04745.
Tetrahydrofolate <=> THF-L-glutamate. ATP + Tetrahydrofolate + L-Glutamate <=> ADP + Orthophosphate + THF-L-glutamate (R00942, EC 6.3.2.17). Catalysed by dihydrofolate synthase / folylpolyglutamate synthase: BA939_08850.
Folate => Tetrahydrofolate. Tetrahydrofolate + 2 NADP+ <=> Folate + 2 NADPH + 2 H+ (R00940, EC 1.5.1.3). Catalysed by dihydrofolate reductase: BA939_04745.
Dihydrofolate <=> Folate. Dihydrofolate + NADP+ <=> Folate + NADPH + H+ (R02236, EC 1.5.1.3). Catalysed by dihydrofolate reductase: BA939_04745.
4a-Hydroxytetrahydrobiopterin => Dihydrobiopterin. 4a-Hydroxytetrahydrobiopterin <=> Dihydrobiopterin + H2O (R04734, EC 4.2.1.96). Catalysed by 4a-hydroxytetrahydrobiopterin dehydratase: BA939_07975.
7,8-Dihydrobiopterin => Tetrahydrobiopterin. Tetrahydrobiopterin + NADP+ <=> 7,8-Dihydrobiopterin + NADPH + H+ (R11765, EC 1.5.1.3). Catalysed by dihydrofolate reductase: BA939_04745.
Molybdoenzyme molybdenum cofactor => Guanylyl molybdenum cofactor. Molybdoenzyme molybdenum cofactor + GTP <=> Guanylyl molybdenum cofactor + Diphosphate (R11581, EC 2.7.7.77). Catalysed by molybdenum cofactor guanylyltransferase: BA939_03100.
Chorismate => 4-Amino-4-deoxychorismate. Chorismate + L-Glutamine <=> 4-Amino-4-deoxychorismate + L-Glutamate (R01716, EC 2.6.1.85). Catalysed by para-aminobenzoate synthetase component I: BA939_03000.
4-Amino-4-deoxychorismate => 4-Aminobenzoate. 4-Amino-4-deoxychorismate <=> 4-Aminobenzoate + Pyruvate (R05553, EC 4.1.3.38). Catalysed by 4-amino-4-deoxychorismate lyase: BA939_23185.
THF-polyglutamate <=> THF-polyglutamate. ATP + THF-polyglutamate(n) + L-Glutamate <=> ADP + Orthophosphate + THF-polyglutamate(n+1) (R04241, EC 6.3.2.17). Catalysed by dihydrofolate synthase / folylpolyglutamate synthase: BA939_08850.

Modules complete in this genome
Molybdenum cofactor biosynthesis, GTP => molybdenum cofactor (M00880)
PreQ1 biosynthesis, GTP => 7-Aminomethyl-7-deazaguanine (M00988)
